Phenylalanine, tyrosine and tryptophan biosynthesis in Clavibacter michiganensis subsp. michiganensis (strain NCPPB 382)
Subsystem of Path2Models BMID000000140350, a genome-scale metabolic model of Clavibacter michiganensis subsp. michiganensis (strain NCPPB 382). It holds 29 reactions and 21 genes.
The model assigns no subsystems; reactions are grouped by the KEGG pathway of their KEGG reaction, so a group may be only a fragment of its pathway. Arrows are two-way because the pipeline did not curate directions.

1. L-serine hydro-lyase [adding 1-C-(indol-3-yl)glycerol 3-phosphate; L-tryptophan and glyceraldehyde-3-phosphate-forming] (MNXR5139_i), EC 4.2.1.20
   H2O + D-glyceraldehyde 3-phosphate + L-tryptophan zwitterion <-> L-serine + (1S,2R)-1-C-(indol-3-yl)glycerol 3-phosphate(2-)  (intracellular)
   Genes: CMM_1762 or CMM_1763

2. (1S,2R)-1-C-(indol-3-yl)glycerol 3-phosphate D-glyceraldehyde-3-phosphate-lyase (MNXR5141_i), EC 4.1.2.8, 4.2.1.20
   indole + D-glyceraldehyde 3-phosphate <-> (1S,2R)-1-C-(indol-3-yl)glycerol 3-phosphate(2-)  (intracellular)
   Genes: CMM_1762

3. 1-(2-Carboxyphenylamino)-1-deoxy-D-ribulose-5-phosphate carboxy-lyase(cyclizing) (MNXR3091_i), EC 4.1.1.48
   H(+) + 1-(2-carboxylatophenylamino)-1-deoxy-D-ribulose 5-phosphate(3-) <-> CO(2) + H2O + (1S,2R)-1-C-(indol-3-yl)glycerol 3-phosphate(2-)  (intracellular)
   Genes: CMM_1764

4. prephenate hydro-lyase (decarboxylating; phenylpyruvate-forming) (MNXR4404_i), EC 1.3.1.12, 4.2.1.51, 4.2.1.91
   H(+) + prephenate <-> CO(2) + H2O + keto-phenylpyruvate  (intracellular)
   Genes: CMM_0514

5. L-arogenate hydro-lyase (decarboxylating; L-phenylalanine-forming) (MNXR8552_i), EC 4.2.1.51, 4.2.1.91
   H(+) + L-arogenate(1-) <-> CO(2) + H2O + L-phenylalanine  (intracellular)
   Genes: CMM_0514

6. Prephenate:NAD+ oxidoreductase(decarboxylating) (MNXR4402_i), EC 1.3.1.12, 1.3.1.43, 1.3.1.52
   prephenate + NAD(+) <-> NADH(2-) + CO(2) + 3-(4-hydroxyphenyl)pyruvate  (intracellular)
   Genes: CMM_1976

7. L-tyrosine:2-oxoglutarate aminotransferase (MNXR32524_i), EC 2.6.1.1, 2.6.1.5, 2.6.1.57, 2.6.1.9
   2-oxoglutarate + L-tyrosine zwitterion <-> 3-(4-hydroxyphenyl)pyruvate + L-glutamate  (intracellular)
   Genes: CMM_2790 or CMM_1509 or CMM_2945

8. Prephenate:NADP+ oxidoreductase(decarboxylating) (MNXR4403_i), EC 1.3.1.13, 1.3.1.43
   CO(2) + 3-(4-hydroxyphenyl)pyruvate + NADPH <-> NADP(+) + prephenate  (intracellular)
   Genes: CMM_1976

9. Shikimate:NADP+ 3-oxidoreductase (MNXR55917_i), EC 1.1.1.25, 1.1.1.282
   H(+) + NADPH + 3-Dehydroshikimate <-> NADP(+) + shikimate  (intracellular)
   Genes: CMM_1799

10. ATP:shikimate 3-phosphotransferase (MNXR4842_i), EC 2.7.1.71
   H(+) + 3-phosphoshikimate + ADP <-> ATP + shikimate  (intracellular)
   Genes: CMM_1797

11. Shikimate:pyrroloquinoline-quinone 3-oxidoreductase (MNXR59365_i), EC 1.1.5.8, 1.1.99.25
   3-Dehydroshikimate + pyrroloquinoline quinol(3-) <-> pyrroloquinoline quinone + shikimate  (intracellular)
   Genes: CMM_1799

12. shikimate:NAD+ 3-oxidoreductase (MNXR56274_i), EC 1.1.1.-, 1.1.1.25, 1.1.1.282
   H(+) + NADH(2-) + 3-Dehydroshikimate <-> shikimate + NAD(+)  (intracellular)
   Genes: CMM_1799

13. L-phenylalanine:NAD+ oxidoreductase (deaminating) (MNXR7121_i), EC 1.4.1.20, 1.4.1.9
   H2O + NAD(+) + L-phenylalanine <-> H(+) + NADH(2-) + NH4(+) + keto-phenylpyruvate  (intracellular)
   Genes: CMM_1509 or CMM_2790 or CMM_2945

14. chorismate pyruvate-lyase (amino-accepting; anthranilate-forming) (MNXR729_i), EC 4.1.3.27
   H(+) + anthranilate + H2O + pyruvate <-> NH4(+) + chorismate(2-)  (intracellular)
   Genes: CMM_1546 or CMM_1767

15. 5-O-(1-Carboxyvinyl)-3-phosphoshikimate phosphate-lyase (chorismate-forming) (MNXR1160_i), EC 4.2.3.5
   chorismate(2-) + phosphate <-> 5-O-(1-carboxylatovinyl)-3-phosphonatoshikimate  (intracellular)
   Genes: CMM_1798

16. Phosphoenolpyruvate:3-phosphoshikimate 5-O-(1-carboxyvinyl)-transferase (MNXR4464_i), EC 2.5.1.19
   3-phosphoshikimate + phosphoenolpyruvate <-> 5-O-(1-carboxylatovinyl)-3-phosphonatoshikimate + phosphate  (intracellular)
   Genes: CMM_1318

17. Chorismate pyruvate-lyase (amino-accepting) (MNXR32743_i), EC 4.1.3.27
   H(+) + anthranilate + pyruvate + L-glutamate <-> chorismate(2-) + L-glutamine zwitterion  (intracellular)
   Genes: CMM_1546 or CMM_1767

18. Chorismate pyruvatemutase (MNXR1159_i), EC 5.4.99.5
   chorismate(2-) <-> prephenate  (intracellular)
   Genes: CMM_0278 or CMM_0710

19. L-Phenylalanine:oxygen oxidoreductase (deaminating) (MNXR10200_i), EC 1.4.3.2
   H2O + dioxygen + L-phenylalanine <-> NH4(+) + keto-phenylpyruvate + hydrogen peroxide  (intracellular)
   Genes: CMM_1509 or CMM_2790 or CMM_2945

20. L-Tyrosine:oxygen oxidoreductase (deaminating) (MNXR14134_i), EC 1.4.3.2
   H(+) + H2O + dioxygen + L-tyrosine zwitterion <-> H(+) + NH4(+) + 3-(4-hydroxyphenyl)pyruvate + hydrogen peroxide  (intracellular)
   Genes: CMM_1509 or CMM_2790 or CMM_2945

21. L-tyrosine:pyruvate aminotransferase (MNXR18726_i), EC 2.6.1.58
   pyruvate + L-tyrosine zwitterion <-> 3-(4-hydroxyphenyl)pyruvate + L-alanine zwitterion  (intracellular)
   Genes: CMM_1509 or CMM_2790 or CMM_2945

22. L-phenylalanine:pyruvate aminotransferase (MNXR8072_i), EC 2.6.1.58
   pyruvate + L-phenylalanine <-> keto-phenylpyruvate + L-alanine zwitterion  (intracellular)
   Genes: CMM_1509 or CMM_2790 or CMM_2945

23. L-Phenylalanine:2-oxoglutarate aminotransferase (MNXR32168_i), EC 2.6.1.1, 2.6.1.24, 2.6.1.42, 2.6.1.5, 2.6.1.57, 2.6.1.58, 2.6.1.60, 2.6.1.7, 2.6.1.9
   2-oxoglutarate + L-phenylalanine <-> keto-phenylpyruvate + L-glutamate  (intracellular)
   Genes: CMM_1509 or CMM_2945 or CMM_2790

24. L-serine hydro-lyase (adding indole; L-tryptophan-forming) (MNXR5140_i), EC 4.2.1.122, 4.2.1.20
   H2O + L-tryptophan zwitterion <-> indole + L-serine  (intracellular)
   Genes: CMM_1763 or CMM_1762

25. Phosphoenolpyruvate:D-erythrose-4-phosphate C-(1-carboxyvinyl)transferase (phosphate hydrolysing, 2-carboxy-2-oxoethyl-forming) (MNXR1486_i), EC 2.5.1.54, 4.1.2.15
   H2O + D-erythrose 4-phosphate(2-) + phosphoenolpyruvate <-> 7-phospho-2-dehydro-3-deoxy-D-arabino-heptonate + phosphate  (intracellular)
   Genes: CMM_1874

26. 2-Dehydro-3-deoxy-D-arabino-heptonate 7-phosphate phosphate-lyase (cyclyzing) (MNXR1594_i), EC 4.2.3.4, 4.6.1.3
   (-)-3-dehydroquinate + phosphate <-> 7-phospho-2-dehydro-3-deoxy-D-arabino-heptonate  (intracellular)
   Genes: CMM_1796

27. N-(5-Phospho-D-ribosyl)anthranilate:pyrophosphate phosphoribosyl-transferase (MNXR55047_i), EC 2.4.2.18
   anthranilate + 5-phosphoribosyl diphosphate <-> diphosphate(3-) + N-(5-phosphonato-beta-D-ribosyl)anthranilate  (intracellular)
   Genes: CMM_1833

28. N-(5-Phospho-beta-D-ribosyl)anthranilate ketol-isomerase (MNXR4422_i), EC 5.3.1.24
   N-(5-phosphonato-beta-D-ribosyl)anthranilate <-> 1-(2-carboxylatophenylamino)-1-deoxy-D-ribulose 5-phosphate(3-)  (intracellular)
   Genes: CMM_2014

29. 3-Dehydroquinate hydro-lyase (MNXR55233_i), EC 4.2.1.10
   H2O + 3-Dehydroshikimate <-> (-)-3-dehydroquinate  (intracellular)
   Genes: CMM_1794

Genes: CMM_1762, CMM_1763, CMM_2790, CMM_1509, CMM_2945, CMM_1874, CMM_1798, CMM_1764, CMM_2014, CMM_1833, CMM_1546, CMM_1767, CMM_0278, CMM_0710, CMM_0514, CMM_1976, CMM_1318, CMM_1797, CMM_1799, CMM_1794, CMM_1796